One subsystem of TBepimetabat3207Balanced (celawson87/reverseEcology), a genome-scale metabolic model of an organism or community that the file does not name: 7 reactions and 1 gene.

1. Deoxyguanosine:orthophosphate ribosyltransferase, EC 2.4.2.1, 2.4.2.4
   H+ + Phosphate + Deoxyguanosine <=> Guanine + deoxyribose-1-phosphate  (cytoplasm)
   Genes: kb|g.236056.CDS.1023

2. guanosine:orthophosphate ribosyltransferase, EC 2.4.2.1, 2.4.2.15
   H+ + Phosphate + Guanosine <=> Guanine + Ribose 1-phosphate  (cytoplasm)
   Genes: kb|g.236056.CDS.1023

3. Xanthosine:orthophosphate ribosyltransferase, EC 2.4.2.1
   H+ + Phosphate + Xanthosine <=> Ribose 1-phosphate + XAN  (cytoplasm)
   Genes: kb|g.236056.CDS.1023

4. Adenosine:orthophosphate ribosyltransferase, EC 2.4.2.1
   H+ + Phosphate + Adenosine <=> Ribose 1-phosphate + Adenine  (cytoplasm)
   Genes: kb|g.236056.CDS.1023

5. Deoxyadenosine:orthophosphate ribosyltransferase, EC 2.4.2.1, 2.4.2.4
   H+ + Phosphate + Deoxyadenosine <=> deoxyribose-1-phosphate + Adenine  (cytoplasm)
   Genes: kb|g.236056.CDS.1023

6. Deoxyinosine:orthophosphate ribosyltransferase, EC 2.4.2.1, 2.4.2.4
   H+ + Phosphate + Deoxyinosine <=> deoxyribose-1-phosphate + HYXN  (cytoplasm)
   Genes: kb|g.236056.CDS.1023

7. inosine:orthophosphate ribosyltransferase, EC 2.4.2.1, 2.4.2.15
   H+ + Phosphate + Inosine <=> Ribose 1-phosphate + HYXN  (cytoplasm)
   Genes: kb|g.236056.CDS.1023

Subsystem: Xanthosine utilization (xap region)